One subsystem of EaedisUSNM41457 (maureencarey/paradigm), a genome-scale metabolic model of an organism or community that the file does not name: 3 reactions and 2 genes.
The model file names no subsystems; reactions are grouped by the subsystem or pathway that their identifiers have in BiGG, VMH, KEGG or MetaCyc, so a group may be only a fragment of its pathway.

1. Mannose 1 phosphate guanylyltransferase, EC 2.7.7.13
   GTP + H+ + D-Mannose 1-phosphate => GDP-D-mannose + Diphosphate  (cytosol)
   Genes: EDEG_00763-t26_1-p1
   Rhea 15232, 15231; KEGG R00885; MetaNetX MNXR101375

2. D sorbitol reductase, EC 1.1.1.21
   D-Glucose + H+ + NADPH => NADP+ + D-Sorbitol  (cytosol)
   Genes: EDEG_00057-t26_1-p1
   MetaNetX MNXR104286

3. D Fructose 1 phosphate D glyceraldehyde 3 phosphate lyase, EC 4.1.2.13
   D-Fructose 1-phosphate => Dihydroxyacetone phosphate + D-Glyceraldehyde  (cytosol)
   Rhea 30854, 30852; KEGG R02568; MetaNetX MNXR99460

Subsystem: Fructose and mannose metabolism